GCF_009876415.1 (pascalaldo/bigg_models_data): Transport of unknown mechanism
Organism: an organism or community that the file does not name
3 reactions.
The model file names no subsystems; reactions are grouped by the subsystem or pathway that their identifiers have in BiGG, VMH, KEGG or MetaCyc, so a group may be only a fragment of its pathway.

- 2,3-Dihydroxybenzoate [cytosol] + H+ [cytosol] => 2,3-dihydroxybenzoate [extracellular space]. DH23t, no gene assigned.
Boundary reactions, cytosol, both ways: Biotin.
Boundary reactions, extracellular space, leaves the system: Hydroxylamine.